Fructose and mannose metabolism in Granulicatella adiacens ATCC 49175
Subsystem of AGORA 1.03 Granulicatella adiacens ATCC 49175, a genome-scale metabolic model of Granulicatella adiacens ATCC 49175. It holds 11 reactions and 15 genes.

1. L-fucose isomerase (FCI), EC 5.3.1.3
   L-fucose <-> L-fuculose  (cytosol)
   Genes: g.2710.peg.639

2. Fucokinase (FK), EC 2.7.1.52
   ATP + L-fucose -> ADP + L-Fucose 1-phosphate + proton  (cytosol)
   Genes: g.2710.peg.1005 or g.2710.peg.1602

3. Phosphomannomutase (PMANM), EC 5.4.2.8
   D-Mannose 1-phosphate <-> D-Mannose 6-phosphate  (cytosol)
   Genes: g.2710.peg.895

4. Mannose-6-Phosphate Isomerase (MAN6PI), EC 5.3.1.8
   D-Mannose 6-phosphate <-> D-Fructose 6-phosphate  (cytosol)
   Genes: g.2710.peg.348 or g.2710.peg.1802

5. D-Fructose-6-phosphate D-erythrose-4-phosphate-lyase (F6PE4PL)
   D-Fructose 6-phosphate + hydrogenphosphate -> Acetyl phosphate + D-Erythrose 4-phosphate + Water  (cytosol)
   Genes: g.2710.peg.1158

6. rhamnulokinase (RMK), EC 2.7.1.5
   ATP + L-Rhamnulose -> ADP + proton + L-Rhamnulose 1-phosphate  (cytosol)
   Genes: g.2710.peg.955

7. Rhamnulose-1-phosphate aldolase (RMPA), EC 4.1.2.19
   L-Rhamnulose 1-phosphate <-> Dihydroxyacetone phosphate + (S)-lactaldehyde  (cytosol)
   Genes: (g.2710.peg.208 or g.2710.peg.729) or g.2710.peg.1158

8. D-Fructose 1-Phosphate D-Glyceraldehyde-3-Phosphate-Lyase (FBA2), EC 4.1.2.13
   D-Fructose 1-phosphate <-> Dihydroxyacetone phosphate + D-Glyceraldehyde  (cytosol)
   Genes: g.2710.peg.34 or g.2710.peg.483

9. xylose isomerase (XYLI2), EC 5.3.1.5
   D-glucose <-> D-Fructose  (cytosol)
   Genes: g.2710.peg.988

10. Hexokinase (D-Fructose:ATP) (HEX7), EC 2.7.1.1, 2.7.1.4
   ATP + D-Fructose -> ADP + D-Fructose 6-phosphate + proton  (cytosol)
   Genes: g.2710.peg.1548

11. Ketohexokinase (KHK), EC 2.7.1.3
   ATP + D-Fructose -> ADP + D-Fructose 1-phosphate + proton  (cytosol)
   Genes: g.2710.peg.610